Shigella boydii Sb227_GCF_000012025.1.seed (wupeng1998/PEAR): Cysteine and methionine metabolism
Organism: Shigella boydii Sb227
22 reactions and 15 genes.
The model file names no subsystems; reactions are grouped by the subsystem or pathway that their identifiers have in BiGG, VMH, KEGG or MetaCyc, so a group may be only a fragment of its pathway.

reaction | equation | compartment | EC | gene rule | PMID
rxn00423_c0: acetyl-CoA:L-serine O-acetyltransferase | Acetyl-CoA + L-Serine → CoA + O-Acetyl-L-serine | cytosol | 2.3.1.30 | WP_001277561.1 | -
rxn00649_c0: O3-acetyl-L-serine:hydrogen-sulfide 2-amino-2-carboxyethyltransferase | H2S + O-Acetyl-L-serine → Acetate + L-Cysteine | cytosol | 2.5.1.47, 2.5.1.65 | WP_000034407.1 or WP_001295461.1 | -
rxn02302_c0: O-Acetyl-L-homoserine succinate-lyase (adding cysteine) | L-Cysteine + O-Acetyl-L-homoserine ⇌ Acetate + H+ + Cystathionine | cytosol | 2.5.1.48 | WP_004987948.1 | -
rxn02246_c0: O3-Acetyl-L-serine acetate-lyase (adding hydrogen sulfide) | H2S2O3 + O-Acetyl-L-serine ⇌ Acetate + H+ + S-sulfocysteine | cytosol | 2.5.1.47, 2.5.1.48 | WP_001295461.1 | -
rxn28338_c0: RXN-721 | L-Cysteine + O-Acetyl-L-homoserine ⇌ Acetate + H+ + (2R)-2-azaniumyl-4-{[(2R)-2-azaniumyl-2-carboxylatoethyl]sulfanyl}butanoate | cytosol | - | WP_004987948.1 | -
rxn15395_c0: O-Succinyl-L-homoserine succinate-lyase (adding cysteine) | L-Cysteine + O-Succinyl-L-homoserine ⇌ Succinate + H+ + (2R)-2-azaniumyl-4-{[(2R)-2-azaniumyl-2-carboxylatoethyl]sulfanyl}butanoate | cytosol | 2.5.1.48, 4.2.99.9 | WP_004987948.1 | -
rxn00647_c0: L-Cysteine:2-oxoglutarate aminotransferase | 2-Oxoglutarate + L-Cysteine ⇌ L-Glutamate + Mercaptopyruvate | cytosol | 2.6.1.1, 2.6.1.3 | WP_000462672.1 | -
rxn00644_c0: L-cysteine:NAD+ oxidoreductase | NAD + 2 L-Cysteine → NADH + H+ + L-Cystine | cytosol | 1.8.1.6 | - | -
rxn01736_c0: Coenzyme A:oxidized-glutathione oxidoreductase | Sulfate + L-Cystine → L-Cysteine + S-sulfocysteine | cytosol | 1.8.4.3 | - | -
rxn00143_c0: S-Adenosyl-L-homocysteine homocysteinylribohydrolase | H2O + S-Adenosyl-homocysteine ⇌ Adenine + S-Ribosylhomocysteine | cytosol | 3.2.2.9 | WP_000689854.1 | -
rxn01021_c0: Methylthioadenosine methylthioribohydrolase | H2O + 5-Methylthioadenosine ⇌ Adenine + 5-Methylthio-D-ribose | cytosol | 3.2.2.16, 3.2.2.9 | WP_000689854.1 and WP_000689854.1 | -
rxn01365_c0: D-cysteine sulfide-lyase (deaminating; pyruvate-forming) | H2O + D-Cysteine ⇌ NH3 + Pyruvate + H+ + H2S | cytosol | 4.4.1.15 | WP_001128240.1 | -
rxn05957_c0: O4-succinyl-L-homoserine:hydrogen sulfide S-(3-amino-3-carboxypropyl)transferase | H2S + O-Succinyl-L-homoserine → Succinate + Homocysteine | cytosol | 2.5.1.-, 2.5.1.48 | WP_004987948.1 | -
rxn03052_c0: 5-Methyltetrahydropteroyltri-L-glutamate:L-homocysteine S-methyltransferase | Homocysteine + 5-Methyltetrahydropteroyltri-L-glutamate ⇌ L-Methionine + Tetrahydropteroyltri-L-glutamate | cytosol | 2.1.1.14 | WP_000153927.1 | -
rxn00126_c0: ATP:L-methionine S-adenosyltransferase | H2O + ATP + L-Methionine → Phosphate + PPi + S-Adenosyl-L-methionine + H+ | cytosol | 2.5.1.6 | WP_001062133.1 | -
rxn00127_c0: S-adenosyl-L-methionine carboxy-lyase [(5-deoxy-5-adenosyl)(3-aminopropyl)methylsulfonium-forming] | S-Adenosyl-L-methionine + H+ → CO2 + S-Adenosylmethioninamine | cytosol | 4.1.1.50 | WP_000734287.1 | -
rxn01406_c0: S-Adenosylmethioninamine:putrescine 3-aminopropyltransferase | Putrescine + S-Adenosylmethioninamine → H+ + 5-Methylthioadenosine + Spermidine | cytosol | 2.5.1.16 | WP_000818402.1 | -
rxn06077_c0: L-methionine:oxidized-thioredoxin S-oxidoreductase | H2O + L-Methionine + trdox ⇌ L-Methionine S-oxide + trdrd | cytosol | 1.8.4.13, 1.8.4.14 | WP_001043882.1 or WP_004988379.1 | -
rxn00693_c0: 5-Methyltetrahydrofolate:L-homocysteine S-methyltransferase | Homocysteine + 5-Methyltetrahydrofolate ⇌ L-Methionine + Tetrahydrofolate | cytosol | 2.1.1.13 | WP_000096023.1 | -
rxn01304_c0: Succinyl-CoA:L-homoserine O-succinyltransferase | Succinyl-CoA + L-Homoserine → CoA + O-Succinyl-L-homoserine | cytosol | 2.3.1.46 | WP_001122787.1 | -
rxn00740_c0: O-Succinyl-L-homoserine succinate-lyase (deaminating; 2-oxobutanoate-forming) | H2O + O-Succinyl-L-homoserine → NH3 + Succinate + H+ + 2-Oxobutyrate | cytosol | 2.5.1.48, 4.3.1.- | WP_004987948.1 | -
rxn00141_c0: S-Adenosyl-L-homocysteine hydrolase | H2O + S-Adenosyl-homocysteine → Homocysteine + Adenosine | cytosol | 3.3.1.1 | - | -

Genes: WP_001277561.1, WP_000689854.1, WP_000034407.1, WP_001295461.1, WP_004987948.1, WP_000153927.1, WP_001128240.1, WP_001062133.1, WP_000462672.1, WP_001043882.1, WP_004988379.1, WP_000096023.1, WP_000818402.1, WP_001122787.1, WP_000734287.1